Cardiolipin Biosynthesis CL(a-13:0/a-25:0/i-19:0/i-21:0)[rac] (SMP0425827)

Organism: Mus musculus
Category: Metabolite Pathway / Metabolic

Description:
Cardiolipin (CL) is an important component of the inner mitochondrial membrane where it constitutes about 20% of the total lipid composition. It is essential for the optimal function of numerous enzymes that are involved in mitochondrial energy metabolism (Wikipedia). Cardiolipin biosynthesis occurs mainly in the mitochondria, but there also exists an alternative synthesis route for CDP-diacylglycerol that takes place in the endoplasmic reticulum. This second route may supplement this pathway. All membrane-localized enzymes are coloured dark green in the image. First, dihydroxyacetone phosphate (or glycerone phosphate) from glycolysis is used by the cytosolic enzyme glycerol-3-phosphate dehydrogenase [NAD(+)] to synthesize sn-glycerol 3-phosphate. Second, the mitochondrial outer membrane enzyme glycerol-3-phosphate acyltransferase esterifies an acyl-group to the sn-1 position of sn-glycerol 3-phosphate to form 1-acyl-sn-glycerol 3-phosphate (lysophosphatidic acid or LPA). Third, the enzyme 1-acyl-sn-glycerol-3-phosphate acyltransferase converts LPA into phosphatidic acid (PA or 1,2-diacyl-sn-glycerol 3-phosphate) by esterifying an acyl-group to the sn-2 position of the glycerol backbone. PA is then transferred to the inner mitochondrial membrane to continue cardiolipin synthesis. Fourth, magnesium-dependent phosphatidate cytidylyltransferase catalyzes the conversion of PA into CDP-diacylglycerol. Fifth, CDP-diacylglycerol--glycerol-3-phosphate 3-phosphatidyltransferase synthesizes phosphatidylglycerophosphate (PGP). Sixth, phosphatidylglycerophosphatase and protein-tyrosine phosphatase dephosphorylates PGP to form phosphatidylglycerol (PG). Last, cardiolipin synthase catalyzes the synthesis of cardiolipin by transferring a phosphatidyl group from a second CDP-diacylglycerol to PG. It requires a divalent metal cation cofactor.

References:
PMID 3027100, PMID 3755721, PMID 3015943, PMID 1721057, PMID 16682971, PMID 16141072